Propanoate metabolism in Staphylococcus aureus M1198
Subsystem of AGORA2 Staphylococcus aureus M1198, a genome-scale metabolic model of Staphylococcus aureus M1198, version 2.01. It holds 5 reactions and 7 genes.

1. Acetoacetyl Coenzyme A:Acetate Coa-Transferase, EC 6.2.1.16
   Acetoacetate + ATP + Coenzyme A -> Acetoacetyl-CoA + AMP + Diphosphate  (cytosol)
   Genes: (U73_RS14110 or U73_RS16000 or U73_RS14380) and unknown gene
   Rhea 16120; KEGG R01357; MetaNetX MNXR95136

2. 2-Oxobutanoate formate lyase, EC 2.3.1.54
   2-Oxobutanoate + Coenzyme A -> Formate + Propanoyl-CoA  (cytosol)
   Genes: U73_RS14340
   MetaNetX MNXR3938

3. Phosphate acetyltransferase, EC 2.3.1.8
   hydrogenphosphate + Propanoyl-CoA -> Coenzyme A + Propanoyl phosphate  (cytosol)
   Genes: U73_RS16065
   MetaNetX MNXR4501

4. Propionate kinase, EC 2.7.2.1
   ADP + Propanoyl phosphate <-> ATP + Propionate  (cytosol)
   Genes: U73_RS07990
   MetaNetX MNXR4375

5. Acetate Coenzyme A Ligase (ADP-Forming), EC 6.2.1.13
   ATP + Coenzyme A + Propionate -> ADP + hydrogenphosphate + Propanoyl-CoA  (cytosol)
   Genes: U73_RS08100 and unknown gene
   MetaNetX MNXR95221

Genes: U73_RS14110, U73_RS16000, U73_RS14380, U73_RS08100, U73_RS14340, U73_RS07990, U73_RS16065